AGORA2 Cutibacterium acnes HL082PA1: Nucleotide salvage pathway
Organism: Cutibacterium acnes HL082PA1
4 reactions and 7 genes.

- Adenine + 5-Phospho-alpha-D-ribose 1-diphosphate => AMP + Diphosphate in the cytosol. Adenine Phosphoribosyltransferase (EC 2.4.2.7, 2.4.2.8), encoded by WP_002517735.1 or HMPREF9618_RS02880.
- Guanine + 5-Phospho-alpha-D-ribose 1-diphosphate => GMP + Diphosphate in the cytosol. Guanine Phosphoribosyltransferase (EC 2.4.2.22, 2.4.2.7, 2.4.2.8), encoded by HMPREF9618_RS08900 or HMPREF9618_RS00345.
- Hypoxanthine + 5-Phospho-alpha-D-ribose 1-diphosphate => IMP + Diphosphate in the cytosol. Hypoxanthine Phosphoribosyltransferase (Hypoxanthine) (EC 2.4.2.8), encoded by HMPREF9618_RS08900.
- 5-Phospho-alpha-D-ribose 1-diphosphate + uracil => Diphosphate + UMP in the cytosol. uracil phosphoribosyltransferase (EC 2.4.2.9), encoded by (HMPREF9618_RS06710 or WP_002514629.1 or HMPREF9618_RS02060) and HMPREF9618_RS02060.

Genes: WP_002517735.1, HMPREF9618_RS02880, HMPREF9618_RS08900, HMPREF9618_RS00345, HMPREF9618_RS06710, WP_002514629.1, HMPREF9618_RS02060